One subsystem of iJO1366 (benit005/ADI_pathway), a genome-scale metabolic model of Escherichia coli str. K-12 substr. MG1655: 9 reactions and 12 genes.
The model file names no subsystems; reactions are grouped by the subsystem or pathway that their identifiers have in BiGG, VMH, KEGG or MetaCyc, so a group may be only a fragment of its pathway.

1. Alanine racemase, EC 5.1.1.1
   L-Alanine ⇌ D-Alanine  (cytosol)
   Genes: dadX or alr

2. D-Amino acid dehydrogenase, EC 1.4.99.1
   D-Alanine + Flavin adenine dinucleotide oxidized + H2O → Flavin adenine dinucleotide reduced + Ammonium + Pyruvate  (cytosol)
   Genes: dadA

3. L-alanine transaminase, EC 2.6.1.2
   2-Oxoglutarate + L-Alanine ⇌ L-Glutamate + Pyruvate  (cytosol)
   Genes: alaA or alaC

4. Aspartate transaminase, EC 2.6.1.1
   2-Oxoglutarate + L-Aspartate ⇌ L-Glutamate + Oxaloacetate  (cytosol)
   Genes: aspC

5. L-asparaginase, EC 3.5.1.38, 3.5.5.4, 3.5.1.1
   L-Asparagine + H2O → L-Aspartate + Ammonium  (periplasm)
   Genes: ansB

6. L-asparaginase, EC 3.5.1.38, 3.5.5.4, 3.5.1.1
   L-Asparagine + H2O → L-Aspartate + Ammonium  (cytosol)
   Genes: ansA or iaaA

7. Asparagine synthase (glutamine-hydrolysing), EC 6.3.5.4
   L-Aspartate + ATP + L-Glutamine + H2O → AMP + L-Asparagine + L-Glutamate + H+ + Diphosphate  (cytosol)
   Genes: asnB

8. Asparagine synthetase, EC 6.3.1.1, 6.3.5.4
   L-Aspartate + ATP + Ammonium → AMP + L-Asparagine + H+ + Diphosphate  (cytosol)
   Genes: asnA

9. L-aspartase, EC 4.3.1.1
   L-Aspartate → Fumarate + Ammonium  (cytosol)
   Genes: aspA

Subsystem: Alanine and Aspartate Metabolism